Histidine metabolism in an organism or community that the file does not name
Subsystem of Shewanella_SEED_model (YongNie-PKU/GSMM-models), a genome-scale metabolic model of an organism or community that the file does not name. It holds 17 reactions and 15 genes.
The model file names no subsystems; reactions are grouped by the subsystem or pathway that their identifiers have in BiGG, VMH, KEGG or MetaCyc, so a group may be only a fragment of its pathway.

- 2-Oxoglutarate + L-histidinol-phosphate <=> L-Glutamate + imidazole acetol-phosphate in the cytosol_0. 5-Amino-2-oxopentanoate:2-oxoglutarate aminotransferase (EC 2.6.1.9), encoded by unknown gene and ABI38872.1.
- L-Glutamate + Formamide => H2O + N-Formimino-L-glutamate in the cytosol_0. N-Formimino-L-glutamate formiminohydrolase (EC 3.5.3.8), encoded by ABI40615.1 or ABI37525.1.
- L-Glutamate + 5-Formiminotetrahydrofolate <=> Tetrahydrofolate + N-Formimino-L-glutamate in the cytosol_0. 5-Formiminotetrahydrofolate:L-glutamate N-formiminotransferase (EC 2.1.2.5), encoded by ABI37110.1.
- H2O + L-histidinol-phosphate => Phosphate + L-Histidinol in the cytosol_0. L-Histidinol-phosphate phosphohydrolase (EC 3.1.3.15), encoded by ABI38871.1.
- NAD + L-Histidinol <=> NADH + H+ + L-Histidinal in the cytosol_0. L-Histidinol:NAD+ oxidoreductase (EC 1.1.1.23), encoded by ABI38873.1 or ABI38873.1.
- H2O + NAD + L-Histidinal => NADH + 2 H+ + L-Histidine in the cytosol_0. L-Histidinal:NAD+ oxidoreductase (EC 1.1.1.23), encoded by ABI38873.1 or ABI38873.1.
- L-Histidine => NH3 + Urocanate in the cytosol_0. L histidine ammonia lyase urocanate forming (EC 4.3.1.3), encoded by ABI37181.1.
- H+ + 4-Imidazolone-5-propanoate <=> H2O + Urocanate in the cytosol_0. 4,5-Dihydro-4-oxo-5-imidazolepropanoate hydro-lyase (EC 4.2.1.49), encoded by ABI37180.1.
- H+ + L-Histidine <=> CO2 + Histamine in the cytosol_0. L histidine carboxy lyase histamine forming (EC 4.1.1.22, 4.1.1.28), encoded by ABI40773.1.
- H2O + H+ + 4-Imidazolone-5-propanoate => N-Formimino-L-glutamate in the cytosol_0. 4-imidazolone-5-propanoate amidohydrolase (EC 3.5.2.7), encoded by ABI37178.1.
- H2O + NAD + Imidazole acetaldehyde => NADH + 2 H+ + 4-Imidazoleacetate in the cytosol_0. Imidazole acetaldehyde:NAD+ oxidoreductase (EC 1.2.1.3), encoded by ABI37952.1 or ABI37330.1.
- PRPP + ATP => H+ + PPi + Phosphoribosyl-ATP in the cytosol_0. 1 5 phospho D ribosyl ATP diphosphate phospho alpha D ribosyl transferase (EC 2.4.2.17), encoded by unknown gene.
- H2O + Phosphoribosyl-ATP => PPi + 2 H+ + Phosphoribosyl-AMP in the cytosol_0. Phosphoribosyl-ATP pyrophosphohydrolase (EC 3.6.1.31), encoded by ABI38867.1 and ABI38867.1.
- H2O + Phosphoribosyl-AMP <=> phosphoribosylformiminoaicar-phosphate in the cytosol_0. 1-(5-phospho-D-ribosyl)-AMP 1,6-hydrolase (EC 3.5.4.19), encoded by ABI38867.1 and ABI38867.1.
- H+ + phosphoribosylformiminoaicar-phosphate <=> phosphoribulosylformimino-AICAR-phosphate in the cytosol_0. N 5 Phospho D ribosylformimino 5 amino 1 5 phospho D ribosyl 4 imidazolecarboxamide ketol isomerase (EC 5.3.1.16), encoded by ABI38869.1.
- L-Glutamine + phosphoribulosylformimino-AICAR-phosphate => L-Glutamate + 2 H+ + D-erythro-imidazol-glycerol-phosphate + AICAR in the cytosol_0. Imidazole-glycerol-3-phosphate synthase (EC 2.4.2.-, 4.1.3.-, 4.3.2.10), encoded by ABI38868.1 and unknown gene.
- D-erythro-imidazol-glycerol-phosphate => H2O + imidazole acetol-phosphate in the cytosol_0. D-erythro-1-(Imidazol-4-yl)glycerol 3-phosphate hydro-lyase (EC 4.2.1.19), encoded by ABI38871.1.

Genes: ABI38872.1, ABI37181.1, ABI38871.1, ABI38873.1, ABI38867.1, ABI38869.1, ABI37178.1, ABI38868.1, ABI37952.1, ABI37330.1, ABI40615.1, ABI37525.1, ABI37180.1, ABI40773.1, ABI37110.1